D-Amino acid metabolism - Shewanella baltica OS117
KEGG pathway sbs00470
Organism: Shewanella baltica OS117 (Prokaryotes > Bacteria > other Gammaproteobacteria > Shewanella)
Genes are placed on KEGG's reference pathway by orthology. The organism may not use every step.
Only part of this genome's gene assignments is listed here.
Class: Metabolism > Metabolism of other amino acids

## Reactions
  L-Alanine <=> D-Alanine (R00401, EC 5.1.1.1). Catalysed by alanine racemase: Sbal117_3787.
  D-Alanine => D-Alanyl-D-alanine. ATP + 2 D-Alanine <=> ADP + Orthophosphate + D-Alanyl-D-alanine (R01150, EC 6.3.2.4). Catalysed by D-alanine-D-alanine ligase: Sbal117_2407.
  D-Glutamine => D-Glutamate. D-Glutamine + H2O <=> D-Glutamate + Ammonia (R01579, EC 3.5.1.2). Catalysed by glutaminase: Sbal117_3176.
  D-Glutamate => UDP-N-acetylmuramoyl-L-alanyl-D-glutamate. ATP + UDP-N-acetylmuramoyl-L-alanine + D-Glutamate <=> ADP + Orthophosphate + UDP-N-acetylmuramoyl-L-alanyl-D-glutamate (R02783, EC 6.3.2.9). Catalysed by UDP-N-acetylmuramoylalanine--D-glutamate ligase: Sbal117_0503.
  L-Glutamate <=> D-Glutamate (R00260, EC 5.1.1.3). Catalysed by glutamate racemase: Sbal117_4345.
  LL-2,6-Diaminoheptanedioate <=> meso-2,6-Diaminoheptanedioate (R02735, EC 5.1.1.7). Catalysed by diaminopimelate epimerase: Sbal117_4153.
  meso-2,6-Diaminoheptanedioate => L-Lysine. meso-2,6-Diaminoheptanedioate <=> L-Lysine + CO2 (R00451, EC 4.1.1.20). Catalysed by diaminopimelate decarboxylase: Sbal117_4154.
